One subsystem of 2026097.4 (emmamglass/bacterialvaginosis_interactions), a genome-scale metabolic model of Bifidobacteriaceae bacterium VN002: 15 reactions and 17 genes.
The model file names no subsystems; reactions are grouped by the subsystem or pathway that their identifiers have in BiGG, VMH, KEGG or MetaCyc, so a group may be only a fragment of its pathway.
The model names genes by KEGG entries, such as gvh:HMPREF9231_1204. These are probably homologs, not this organism's own genes.

1. 5'-methylthioadenosine nucleosidase, EC 3.2.2.16, 3.2.2.9
   5-Methylthioadenosine + H2O <=> 5-Methylthio-D-ribose + Adenine  (cytosol)
   Genes: gvh:HMPREF9231_1204 or gvg:HMPREF0421_20379 or gvh:HMPREF9231_1176

2. S-Adenosyl-L-homocysteine homocysteinylribohydrolase, EC 3.2.2.9
   H2O + S-Adenosyl-homocysteine <=> S-Ribosylhomocysteine + Adenine  (cytosol)
   Genes: gvh:HMPREF9231_1204 or gvg:HMPREF0421_20379 or gvh:HMPREF9231_1176

3. S-(5-deoxy-D-ribos-5-yl)-L-homocysteine homocysteine-lyase[(4S)-4,5-dihydroxypentan-2,3-dione-forming], EC 4.4.1.21
   S-Ribosylhomocysteine => N-(3-Oxododecanoyl)homoserine lactone + Homocysteine  (cytosol)
   Genes: gvg:HMPREF0421_20913

4. 5-Methyltetrahydropteroyltriglutamate---Homocysteine S-Methyltransferase, EC 2.1.1.14
   5-Methyltetrahydropteroyltri-L-glutamate + Homocysteine => L-Methionine + Tetrahydropteroyltri-L-glutamate  (cytosol)
   Genes: gvh:HMPREF9231_0819

5. Methionine Adenosyltransferase, EC 2.5.1.6
   H2O + ATP + L-Methionine => Phosphate + PPi + S-Adenosyl-L-methionine + H+  (cytosol)
   Genes: gvh:HMPREF9231_0802

6. DNA (cytosine-5-)-methyltransferase, EC 2.1.1.37
   DNA cytosine + S-Adenosyl-L-methionine <=> DNA 5-methylcytosine + S-Adenosyl-homocysteine + H+  (cytosol)
   Genes: plh:VT85_23895

7. ADENOSYLHOMOCYSTEINASE-RXN, EC 3.3.1.1
   H2O + S-Adenosyl-homocysteine <=> Homocysteine + Adenosine  (cytosol)
   Genes: gvg:HMPREF0421_20382

8. 5-Methyltetrahydrofolate:L-homocysteine S-methyltransferase, EC 2.1.1.13
   Homocysteine + 5-Methyltetrahydrofolate <=> L-Methionine + Tetrahydrofolate  (cytosol)
   Genes: daa:AKL17_2636

9. L-Serine hydro-lyase (deaminating), EC 4.3.1.17
   L-Serine <=> Dehydroalanine + H2O  (cytosol)
   Genes: gvg:HMPREF0421_20456

10. Serine Acetyltransferase, EC 2.3.1.30
   Acetyl-CoA + L-Serine <=> CoA + O-Acetyl-L-serine  (cytosol)
   Genes: gvg:HMPREF0421_21032 or mpl:Mpal_1220

11. Cysteine Synthase, EC 2.5.1.47, 2.5.1.65
   H2S + O-Acetyl-L-serine => Acetate + L-Cysteine  (cytosol)
   Genes: pfla:Pflav_073950 or gvg:HMPREF0421_21031

12. CGT, EC 2.6.1.1, 2.6.1.3
   L-Glutamate + Mercaptopyruvate <=> 2-Oxoglutarate + L-Cysteine  (cytosol)
   Genes: gvg:HMPREF0421_20325

13. L-Cysteate:2-oxoglutarate aminotransferase, EC 2.6.1.1
   L-Cysteate + 2-Oxoglutarate <=> 3-Sulfopyruvate + L-Glutamate  (cytosol)
   Genes: gvg:HMPREF0421_20325

14. 3-Sulfino-L-Alanine:2-Oxoglutarate Aminotransferase, EC 2.6.1.1
   3-Sulfinoalanine + 2-Oxoglutarate <=> 3-Sulfinopyruvate + L-Glutamate  (cytosol)
   Genes: gvg:HMPREF0421_20325

15. 3-Mercaptolactate:NAD+ oxidoreductase, EC 1.1.1.27
   3-Mercaptolactate + NAD <=> Mercaptopyruvate + NADH + H+  (cytosol)
   Genes: gvg:HMPREF0421_20527 or gva:HMPREF0424_0663

Genes: gvh:HMPREF9231_1204, gvg:HMPREF0421_20379, gvh:HMPREF9231_1176, gvg:HMPREF0421_20913, pfla:Pflav_073950, gvg:HMPREF0421_21031, gvg:HMPREF0421_20456, gvh:HMPREF9231_0819, plh:VT85_23895, gvg:HMPREF0421_20382, gvg:HMPREF0421_21032, mpl:Mpal_1220, gvh:HMPREF9231_0802, gvg:HMPREF0421_20527, gva:HMPREF0424_0663, gvg:HMPREF0421_20325, daa:AKL17_2636

Subsystem: Cysteine and methionine metabolism